L-glutamine biosynthesis III in Streptococcus mutans UA159
Subsystem of Generated by homology with MetaCyc database (JunGeng/Microbiota-D3), a genome-scale metabolic model of Streptococcus mutans UA159. It holds 5 reactions and 4 genes.

- 2-oxoglutarate + L-glutamine + 2 H+ + 2 Reduced-ferredoxins -> 2 L-glutamate + 2 Oxidized-ferredoxins in the system. glutamate synthase;glutamate synthase (ferredoxin) (EC 1.4.7.1), encoded by NP_720817.1.
- hydrogencarbonate + phosphoenolpyruvate -> oxaloacetate + phosphate in the system. phosphoenolpyruvate carboxylase (EC 4.1.1.31), encoded by NP_721135.1.
- acetyl-CoA + oxaloacetate + H2O -> citrate + CoA + H+ in the system. citrate synthase (EC 2.3.3.16, 2.3.3.1), encoded by NP_721099.1.
- citrate <-> cis-aconitate + H2O in the system. citrate hydro-lyase;citrate dehydratase;citrate hydro-lyase (cis-aconitate-forming);aconitase;aconitate hydratase;Cytoplasmic aconitate hydratase, encoded by NP_721098.1.
- cis-aconitate + H2O <-> D-threo-isocitrate in the system. D-threo-isocitrate hydro-lyase (cis-aconitate-forming);aconitate hydratase;aconitase, encoded by NP_721098.1.

Genes: NP_721099.1, NP_721098.1, NP_720817.1, NP_721135.1